SRR9220508.asm1 (Gibbons-Lab/2021_microbiome_course_data): Folate biosynthesis
Organism: an organism or community that the file does not name
5 reactions and 5 genes.
The model file names no subsystems; reactions are grouped by the subsystem or pathway that their identifiers have in BiGG, VMH, KEGG or MetaCyc, so a group may be only a fragment of its pathway.

- Folate + H+ + NADH -> 7,8-Dihydrofolate + NAD+ in the cytosol. Dihydrofolate:NAD+ oxidoreductase (EC 1.5.1.3), encoded by k141_129_224 or k141_80_344.
- Dihydroneopterin -> 2 Amino 4 hydroxy 6 hydroxymethyl 7 8 dihydropteridine + Glycolaldehyde in the cytosol. Dihydroneopterin aldolase, encoded by k141_129_314 or k141_80_68.
- 2 Amino 4 hydroxy 6 hydroxymethyl 7 8 dihydropteridine + 4-Aminobenzoate -> Dihydropteroate + H2O in the cytosol. Dihydropteroate synthase, encoded by k141_157_91.
- Folate + 2 H+ + 2 NADH -> 2 NAD+ + 5,6,7,8-Tetrahydrofolate in the cytosol. 5,6,7,8-Tetrahydrofolate:NAD+ oxidoreductase (EC 1.5.1.3), encoded by k141_129_224 or k141_80_344.
- Folate + 2 H+ + 2 NADPH -> 2 NADP+ + 5,6,7,8-Tetrahydrofolate in the cytosol. 5,6,7,8-Tetrahydrofolate:NADP+ oxidoreductase (EC 1.5.1.3), encoded by k141_129_224 or k141_80_344.